AGORA2 Lachnospiraceae bacterium 9 1 43BFAA: Pyruvate metabolism
Organism: Lachnospiraceae bacterium 9 1 43BFAA
15 reactions and 18 genes.
Reactions are grouped by the subsystem they have in other AGORA2 strains.

1. aldehyde dehydrogenase (aminoacetaldehyde, nad[c]) (AACGLYDH), EC 1.2.1.3
   Aminoacetaldehyde + H2O + NAD+ ⇌ Glycine + 2 H+ + NADH  (cytoplasm)
   Genes: HMPREF0987_RS04220

2. acetaldehyde dehydrogenase (acetylating) (ACALD), EC 1.2.1.10
   Acetaldehyde + CoA + NAD+ ⇌ Acetyl-CoA + H+ + NADH  (cytoplasm)
   Genes: HMPREF0987_RS13480

3. Acetyl-CoA:carbon-dioxide ligase (ADP-forming) (ACCOACL), EC 6.4.1.2
   Acetyl-CoA + Carboxybiotin-carboxyl-carrier protein → Holocarboxylase (biotin covalent bound to Lys residue of apoC) + Malonyl-CoA  (cytoplasm)
   Genes: (HMPREF0987_RS02420 or HMPREF0987_RS08435) and HMPREF0987_RS02420

4. Pyruvate-flavodoxin oxidoreductase (EC 1.2.7.-) (POR4), EC 1.2.7.1
   Acetyl-CoA + CO2 + Reduced ferredoxin ⇌ CoA + Oxidized ferredoxin + H+ + Pyruvate  (cytoplasm)
   Genes: HMPREF0987_RS06990

5. pyruvate formate lyase (PFL), EC 2.3.1.54
   CoA + Pyruvate → Acetyl-CoA + Formate  (cytoplasm)
   Genes: HMPREF0987_RS07345 or HMPREF0987_RS10705 or HMPREF0987_RS10700 or HMPREF0987_RS10710 or HMPREF0987_RS07350

6. phosphotransacetylase (PTAr), EC 2.3.1.8
   Acetyl-CoA + phosphate ⇌ Acetyl phosphate + CoA  (cytoplasm)
   Genes: HMPREF0987_RS01865

7. acetate kinase (ACKr), EC 2.7.2.1
   Acetate + ATP ⇌ Acetyl phosphate + ADP  (cytoplasm)
   Genes: HMPREF0987_RS01860

8. alcohol dehydrogenase (glycerol) (ALCD19), EC 1.1.1.1
   D-Glyceraldehyde + H+ + NADH ⇌ Glycerol + NAD+  (cytoplasm)
   Genes: HMPREF0987_RS13480

9. Lactaldehyde Dehydrogenase (LCADi), EC 1.2.1.22
   H2O + (S)-lactaldehyde + NAD+ → 2 H+ + L-lactate + NADH  (cytoplasm)
   Genes: HMPREF0987_RS00145

10. L-Lactate dehydrogenase, irreversible (L_LACD)
   2 Ferricytochrome c + L-lactate → 2 Ferrocytochrome C + 2 H+ + Pyruvate  (cytoplasm)
   Genes: HMPREF0987_RS12580

11. L-Lactate dehydrogenase (ubiquinone) (L_LACD2), EC 1.1.2.3
   L-lactate + Ubiquinone-8 → Pyruvate + Ubiquinol-8  (cytoplasm)
   Genes: HMPREF0987_RS12580

12. L-Lactate dehydrogenase (menaquinone) (L_LACD3), EC 1.1.2.3
   L-lactate + Menaquinone 8 → Menaquinol 8 + Pyruvate  (cytoplasm)
   Genes: HMPREF0987_RS12580

13. Malic Enzyme (NADP) (ME2), EC 1.1.1.40
   L-malate + NADP+ → CO2 + NADPH + Pyruvate  (cytoplasm)
   Genes: HMPREF0987_RS04500

14. Methylglyoxal Synthase (MGSA), EC 4.2.3.3
   Dihydroxyacetone phosphate → methylglyoxal + phosphate  (cytoplasm)
   Genes: HMPREF0987_RS01185 or HMPREF0987_RS02460

15. Lactoylglutathione Lyase (LGTHL), EC 4.4.1.5
   Reduced glutathione + methylglyoxal → (R)-S-lactoylglutathionate(1-)  (cytoplasm)
   Genes: HMPREF0987_RS06470